Lactobacillus brevis strain JK09 (Tjmoutinho/Lactobacillus): Starch and sucrose metabolism
Organism: Levilactobacillus brevis
9 reactions and 14 genes.
The model file names no subsystems; reactions are grouped by the subsystem or pathway that their identifiers have in BiGG, VMH, KEGG or MetaCyc, so a group may be only a fragment of its pathway.

reaction | equation | compartment | EC | gene rule | PMID
alpha,alpha-Trehalose:orthophosphate beta-D-glucosyltransferase | Phosphate + TRHL <-> D-Glucose + beta-D-Glucose 1-phosphate | cytosol | 2.4.1.64 | (1580_._133_._peg_._1641 or 1580_._133_._peg_._2488 or 1580_._133_._peg_._2794) and 1580_._133_._peg_._2488 | -
Maltose:phosphate 1-beta-D-glucosyltransferase | Phosphate + Maltose <-> D-Glucose + beta-D-Glucose 1-phosphate | cytosol | 2.4.1.8 | (1580_._133_._peg_._1641 or 1580_._133_._peg_._2488 or 1580_._133_._peg_._2794) and 1580_._133_._peg_._2488 | -
Maltodextrin glucosidase (maltotriose) | H2O + Amylotriose <-> D-Glucose + Maltose | cytosol | 2.4.1.8, 3.2.1.20 | 1580_._133_._peg_._2479 | -
Dextrin 6-alpha-D-glucanohydrolase | H2O + Starch <-> D-Glucose + Amylose | cytosol | 3.2.1.33 | 1580_._133_._peg_._1876 or 1580_._133_._peg_._473 | -
alpha,alpha-Trehalose glucohydrolase | H2O + TRHL <-> 2 D-Glucose | cytosol | 3.2.1.28 | 1580_._133_._peg_._198 | -
maltose glucohydrolase | H2O + Maltose -> 2 D-Glucose | cytosol | 3.2.1.20 | 1580_._133_._peg_._2479 or (1580_._133_._peg_._197 or 1580_._133_._peg_._2350) | -
beta-D-Glucose 1-phosphate 1,6-phosphomutase | beta-D-Glucose 1-phosphate <-> beta-D-Glucose 6-phosphate | cytosol | 5.4.2.6 | (1580_._133_._peg_._2597 or 1580_._133_._peg_._2792 or 1580_._133_._peg_._643) or (1580_._133_._peg_._2597 or 1580_._133_._peg_._2792 or 1580_._133_._peg_._643) | -
cellobiose glucohydrolase | H2O + CELB -> 2 beta-D-Glucose | cytosol | 3.2.1.21 | 1580_._133_._peg_._2377 or 1580_._133_._peg_._2687 | -
cellobiose glucohydrolase | H2O + CELB -> 2 D-Glucose | cytosol | 3.2.1.21, 3.2.1.74 | 1580_._133_._peg_._2377 or 1580_._133_._peg_._2687 | -

Genes: 1580_._133_._peg_._2479, 1580_._133_._peg_._197, 1580_._133_._peg_._2350, 1580_._133_._peg_._1641, 1580_._133_._peg_._2488, 1580_._133_._peg_._2794, 1580_._133_._peg_._2377, 1580_._133_._peg_._2687, 1580_._133_._peg_._2597, 1580_._133_._peg_._2792, 1580_._133_._peg_._643, 1580_._133_._peg_._1876, 1580_._133_._peg_._473, 1580_._133_._peg_._198